Exchange/demand reaction in Enterococcus faecium EnGen0314
Subsystem of AGORA2 Enterococcus faecium EnGen0314, a genome-scale metabolic model of Enterococcus faecium EnGen0314, version 2.01. It holds 166 reactions and 137 genes.

- ATP + H2O => ADP + H+ + phosphate in the cytosol. Demand for ATP, Cytosolic, no gene assigned. MetaNetX MNXR892.
- => DNA replication in the cytosol. DNA replication, encoded by UKE_RS14505 and UKE_RS14680 and (UKE_RS14750 or WP_002305297.1) and UKE_RS04040 and UKE_RS16405 and UKE_RS14000 and UKE_RS04035 and unknown gene and UKE_RS14510 and (UKE_RS06695 or UKE_RS12275) and (UKE_RS11950 or UKE_RS15215) and unknown gene and UKE_RS16380 and (UKE_RS14785 or dnaG [WP_002289497.1]) and UKE_RS09595 and (UKE_RS04050 or gyrB [WP_002288364.1]) and UKE_RS14745 and (WP_002321302.1 or ssb [WP_002288368.1] or UKE_RS06305 or WP_002305808.1 or WP_002301801.1 or UKE_RS07020 or UKE_RS04065 or UKE_RS06310) and (UKE_RS04055 or WP_002303652.1) and (UKE_RS12520 or UKE_RS09915) and UKE_RS04545 and (UKE_RS06220 or UKE_RS12270) and (WP_002288411.1 or UKE_RS14555).
- => Protein biosynthesis in the cytosol. Protein biosynthesis, encoded by UKE_RS04345 and UKE_RS04810 and UKE_RS04420 and UKE_RS04335 and UKE_RS04395 and UKE_RS11480 and UKE_RS16065 and (UKE_RS09020 or UKE_RS15190) and UKE_RS03960 and UKE_RS04355 and UKE_RS04430 and (WP_002287372.1 or UKE_RS09605) and UKE_RS04310 and UKE_RS04390 and UKE_RS04340 and UKE_RS04320 and UKE_RS18790 and UKE_RS18785 and (UKE_RS09030 or UKE_RS18610 or UKE_RS11755) and UKE_RS11905 and UKE_RS12280 and UKE_RS04070 and UKE_RS13560 and UKE_RS13995 and UKE_RS04285 and UKE_RS04485 and UKE_RS04060 and UKE_RS12285 and UKE_RS11245 and UKE_RS04305 and UKE_RS04440 and UKE_RS11455 and UKE_RS11880 and UKE_RS04400 and UKE_RS04425 and UKE_RS18565 and UKE_RS04385 and UKE_RS09735 and UKE_RS05950 and UKE_RS12290 and UKE_RS09425 and UKE_RS08750 and UKE_RS09840 and UKE_RS05125 and UKE_RS18570 and UKE_RS04350 and UKE_RS04280 and UKE_RS13825 and UKE_RS07620 and UKE_RS11050 and UKE_RS17945 and UKE_RS16465 and UKE_RS15250 and UKE_RS04315 and UKE_RS16260 and UKE_RS04300 and (UKE_RS09710 or tilS [WP_002287414.1]) and UKE_RS04030 and UKE_RS04080 and UKE_RS04365 and (UKE_RS04940 or UKE_RS09015 or UKE_RS04370) and UKE_RS04325 and UKE_RS04330 and UKE_RS05120 and UKE_RS11055 and UKE_RS08755 and UKE_RS13835 and UKE_RS04360 and UKE_RS13830 and UKE_RS04380 and UKE_RS04660 and UKE_RS16250 and unknown gene and UKE_RS18560 and UKE_RS11005 and UKE_RS09435 and UKE_RS04375.
- => RNA transcription in the cytosol. RNA transcription, encoded by (rpoD [WP_002289498.1] or UKE_RS14780) and UKE_RS18400 and UKE_RS11960 and UKE_RS11475 and unknown gene and (UKE_RS07080 or UKE_RS07375 or UKE_RS08665) and (rnc [WP_002287896.1] or UKE_RS04540 or E6A31_RS12735 [WP_002293091.1]) and (UKE_RS04025 or rnpA [WP_002295255.1]) and unknown gene and UKE_RS08670 and UKE_RS18395 and UKE_RS04435 and UKE_RS14650.
Boundary reactions, cytosol, leaves the system: 2-(Hydroxymethyl)phenol; 4-Hydroxy-benzyl alcohol; 5-deoxyribose; Hydroquinone; Sodium; teichuronic acid (GlcA + GalNac, 45 repeating unit).
Boundary reactions, cytosol, both ways: 4,5-dihydroxy-2,3-pentanedione; Produced biomass; Peptidoglycan polymer (n-1 subunits).
Boundary reactions, extracellular space, both ways: 1,2-Diacyl-sn-glycerol (dioctadecanoyl, n-C18:0); 1,5-Diaminopentane; 2-Oxobutanoate; L-dopa; 4-Aminobutanoate; 4-Amino-5-hydroxymethyl-2-methylpyrimidine; 7-Aminoclonazepam; chenodeoxycholate; Acetate; Acetaldehyde; N-acetyl-D-glucosamine; (R)-Acetoin; Adenosine; Adenosylcobalamin; D-alanine; L-alanine; L-alanyl-L-aspartate; L-alanyl-L-glutamine; L-alanyl-L-glutamate; L-alanylglycine; L-alanyl-L-histidine; L-alanyl-L-leucine; L-alanyl-L-threonine; 7-Amino Nitrozepam; L-arabinose; Arabinotriose; Arbutin; L-arginine; Arsenobetaine; Biotin; calcium(2+); Cadmium; cellobiose; L-cysteinylglycine; Chloramphenicol; Choline; Cholate; Choline sulfate; Chloride; Carbon dioxide; Co2+; L-Carnitine; crotonobetaine; Cu2+; Clonazepam; deoxycholic acid; Gemcitabine; 2,2-Difluorodeoxyuridine; glycochenodeoxycholate; 1,4-Dihydroxy-2-naphthoate; Dopamine; 2-deoxy-D-ribose; Ethanol; Fe2+; Fe3+; Ferrichrome; Folate; Formate; D-Fructose; D-Galactose; galactitol; D-Glucosamine; gamma-butyrobetaine; glycocholate; D-glucose; L-glutamine; L-glutamate; Glycine; Glycyl-L-asparagine; Glycyl-L-aspartate; glycine betaine; Glycerol; Gly-Cys; Glycyl-L-glutamine; Glycyl-L-glutamate; Glycylleucine; Glycyl-L-methionine; Glycylphenylalanine; Glycylproline; Glycyl-L-tyrosine; proton; Water; Hg2+; L-histidine; Hypoxanthine; L-isoleucine; potassium; Kestose (2 fru, 1 glc inulin-type fructo-oligosaccharide); Kestopentaose (4 fru, 1 glc inulin-type fructo-oligosaccharide); Kestotetraose (3 fru, 1 glc inulin-type fructo-oligosaccharide); D-lactate; L-lactate; Lactulose; Lactose; L-leucine; L-lysine; Maltose; Maltohexaose; maltotriose; D-Mannose; mannotriose (beta-1,4); D-Methionine; L-methionine; L-methionyl-L-alanine; L-methionine-R-sulfoxide; L-Methionine Sulfoxide; magnesium; Mn2+; D-Mannitol; Menaquinone 7; Menaquinone 8; Sodium; Nicotinate; Nitrosochloramphenicol; Ammonium; Nitrite; Nitrazepam, Benzalin, Neozepam; O2; Ornithine; Lead; Protoheme; hydrogenphosphate; (R)-Pantothenate; L-proline; Putrescine; Ubiquinone-8; D-ribose; Riboflavin; Salicin; D-glucitol; D-serine; L-serine; Siroheme; sulfate; Spermidine; Stachyose; Succinate; Sucrose; Taurine; taurocholate; taurochenodeoxycholate; Taurodeoxycholic acid; Thiamin; L-threonine; Trehalose; L-tryptophan; Tyramine; L-tyrosine; uracil; L-valine.
Boundary reactions, extracellular space, both ways: Xanthine; aldehydo-D-xylose; Zinc.